Acinetobacter_sp._ADP1_SEED_model (yw595/SEED): Thiamine metabolism
Organism: Acinetobacter baylyi ADP1
5 reactions and 5 genes.
The model file names no subsystems; reactions are grouped by the subsystem or pathway that their identifiers have in BiGG, VMH, KEGG or MetaCyc, so a group may be only a fragment of its pathway.

reaction | equation | compartment | EC | gene rule | PMID
rxn03909_2: 1-Deoxy-D-xylulose-5-phosphate pyruvate-lyase (carboxylating) | Pyruvate + H+ + Glyceraldehyde3-phosphate → CO2 + 1-deoxy-D-xylulose5-phosphate | cytosol | 2.2.1.7 | peg.2945 | -
rxn03108_2: ATP:4-amino-2-methyl-5-phosphomethylpyrimidine phosphotransferase | ATP + 4-Amino-5-phosphomethyl-2-methylpyrimidine ⇌ ADP + 4-Amino-2-methyl-5-diphosphomethylpyrimidine | cytosol | 2.7.4.7 | peg.844 | -
rxn02305_2: 2-Methyl-4-amino-5-hydroxymethylpyrimidine-diphosphate:4-methyl-5- | H+ + 4-Methyl-5--2-phosphoethyl-thiazole + 4-Amino-2-methyl-5-diphosphomethylpyrimidine ⇌ PPi + Thiamine phosphate | cytosol | 2.5.1.3 | peg.163 | -
rxn00438_2: ATP:thiamin-phosphate phosphotransferase | ATP + Thiamine phosphate ⇌ ADP + TPP | cytosol | 2.7.4.16 | peg.3229 | -
rxn03075_2: ATP:4-methyl-5-(2-hydroxyethyl)-thiazole 2-phosphotransferase | ATP + 4-Methyl-5--2-hydroxyethyl-thiazole ⇌ ADP + 4-Methyl-5--2-phosphoethyl-thiazole | cytosol | 2.7.1.50 | peg.1918 | -